AGORA2 Lactobacillus parabuchneri DSM 5707 NBRC 107865: Peptide metabolism
Organism: Lactobacillus parabuchneri DSM 5707 NBRC 107865
18 reactions and 1 gene.
Reactions are grouped by the subsystem they have in other AGORA2 strains.

1. Hydrolysis of L-alanyl-L-aspartate (ALAASP1c), EC 3.4.11.23
   L-alanyl-L-aspartate + H2O <=> L-alanine + L-aspartate  (cytoplasm)
   Genes: FC51_RS08250

2. Hydrolysis of L-alanyl-L-glutamine (ALAGLN1c), EC 3.4.11.23
   L-alanyl-L-glutamine + H2O <=> L-alanine + L-glutamine  (cytoplasm)
   Genes: FC51_RS08250

3. Hydrolysis of L-alanyl-L-glutamate (ALAGLU1c), EC 3.4.11.23
   L-alanyl-L-glutamate + H2O <=> L-alanine + L-glutamate  (cytoplasm)
   Genes: FC51_RS08250

4. Hydrolysis of L-alanylglycine (ALAGLY1c), EC 3.4.11.23
   L-alanylglycine + H2O <=> L-alanine + Glycine  (cytoplasm)
   Genes: FC51_RS08250

5. Hydrolysis of L-alanyl-L-histidine (ALAHIS1c), EC 3.4.11.23
   L-alanyl-L-histidine + H2O <=> L-alanine + L-histidine  (cytoplasm)
   Genes: FC51_RS08250

6. Hydrolysis of L-alanyl-L-leucine (ALALEU1c), EC 3.4.11.23
   L-alanyl-L-leucine + H2O <=> L-alanine + L-leucine  (cytoplasm)
   Genes: FC51_RS08250

7. Hydrolysis of L-alanyl-L-threonine (ALATHR1c), EC 3.4.11.23
   L-alanyl-L-threonine + H2O <=> L-alanine + L-threonine  (cytoplasm)
   Genes: FC51_RS08250

8. Hydrolysis of L-methionyl-L-alanine (METALA1c), EC 3.4.11.23
   H2O + L-methionyl-L-alanine <=> L-alanine + L-methionine  (cytoplasm)
   Genes: FC51_RS08250

9. Hydrolysis of Glycyl-L-methionine (GLYMET1c), EC 3.4.11.23
   Glycyl-L-methionine + H2O <=> Glycine + L-methionine  (cytoplasm)
   Genes: FC51_RS08250

10. Hydrolysis of Glycyl-L-asparagine (GLYASN1c), EC 3.4.11.23
   Glycyl-L-asparagine + H2O <=> L-asparagine + Glycine  (cytoplasm)
   Genes: FC51_RS08250

11. Hydrolysis of Glycyl-L-aspartate (GLYASP1c), EC 3.4.11.23
   Glycyl-L-aspartate + H2O <=> L-aspartate + Glycine  (cytoplasm)
   Genes: FC51_RS08250

12. Hydrolysis of Glycyl-L-glutamine (GLYGLN1c), EC 3.4.11.23
   Glycyl-L-glutamine + H2O <=> L-glutamine + Glycine  (cytoplasm)
   Genes: FC51_RS08250

13. Hydrolysis of Glycyl-L-glutamate (GLYGLU1c), EC 3.4.11.23
   Glycyl-L-glutamate + H2O <=> L-glutamate + Glycine  (cytoplasm)
   Genes: FC51_RS08250

14. Hydrolysis of Glycylleucine (GLYLEUHYDROc), EC 3.4.11.2
   Glycylleucine + H2O <=> Glycine + L-leucine  (cytoplasm)
   Genes: FC51_RS08250

15. Hydrolysis of Glycylphenylalanine (GLYPHEHYc), EC 3.4.11.2
   Glycylphenylalanine + H2O <=> Glycine + L-phenylalanine  (cytoplasm)
   Genes: FC51_RS08250

16. Hydrolysis of Prolylglycine (GLYPROPRO1c), EC 3.4.13.18
   Glycylproline + H2O <=> Glycine + L-proline  (cytoplasm)
   Genes: FC51_RS08250

17. Hydrolysis of Glycyl-L-tyrosine (GLYTYR1c), EC 3.4.11.23
   Glycyl-L-tyrosine + H2O <=> Glycine + L-tyrosine  (cytoplasm)
   Genes: FC51_RS08250

18. Gly-Cys aminopeptidase (AMPTASEGC)
   Gly-Cys + H2O => L-cysteine + Glycine  (cytoplasm)
   Genes: FC51_RS08250